BIFIDOSHUNT2 in an organism or community that the file does not name
Subsystem of GCA_029023785.1 (dienerlab/2026_strain_course), a genome-scale metabolic model of an organism or community that the file does not name. It holds 73 reactions and 19 genes.

1. ATP:D-glucose 6-phosphotransferase (rxn00216_c0), EC 2.7.1.1, 2.7.1.2
   D-Glucose + ATP => H+ + ADP + D-glucose-6-phosphate  (cytosol)
   Genes: CP118955_1_915
   KEGG R00299; MetaNetX MNXR100612

2. D-glucose-6-phosphate aldose-ketose-isomerase (rxn00558_c0), EC 5.3.1.9
   D-glucose-6-phosphate <=> D-fructose-6-phosphate  (cytosol)
   Genes: CP118955_1_217 or CP118955_1_891
   KEGG R00771; MetaNetX MNXR106678

3. D-Fructose 6-phosphate:D-glyceraldehyde-3-phosphate glycolaldehyde transferase (rxn00785_c0), EC 2.2.1.1
   D-fructose-6-phosphate + Glyceraldehyde3-phosphate <=> D-Xylulose5-phosphate + D-Erythrose4-phosphate  (cytosol)
   Genes: CP118955_1_1341
   KEGG R01067; MetaNetX MNXR106812

4. D-Ribulose-5-phosphate 3-epimerase (rxn01116_c0), EC 5.1.3.1
   D-Ribulose5-phosphate <=> D-Xylulose5-phosphate  (cytosol)
   Genes: CP118955_1_2236
   KEGG R01529; MetaNetX MNXR104083

5. D-Xylulose 5-phosphate D-glyceraldehyde-3-phosphate-lyase (adding phosphate; acetyl-phosphate-forming) (rxn01187_c0), EC 4.1.2.9
   Phosphate + D-Xylulose5-phosphate => H2O + Acetylphosphate + Glyceraldehyde3-phosphate  (cytosol)
   Genes: CP118955_1_950
   KEGG R01621; MetaNetX MNXR107093

6. D-Glyceraldehyde-3-phosphate:NAD+ oxidoreductase(phosphorylating) (rxn00781_c0), EC 1.2.1.12
   Phosphate + NAD + Glyceraldehyde3-phosphate <=> H+ + NADH + 1,3-Bisphospho-D-glycerate  (cytosol)
   Genes: CP118955_1_1352 or CP118955_1_676
   KEGG R01061; MetaNetX MNXR100040

7. ATP:3-phospho-D-glycerate 1-phosphotransferase (rxn01100_c0), EC 2.7.2.3
   ATP + 3-Phosphoglycerate <=> ADP + 1,3-Bisphospho-D-glycerate  (cytosol)
   Genes: CP118955_1_677
   KEGG R01512; MetaNetX MNXR102538

8. 3-phospho-D-glycerate 1,2-phosphomutase (rxn01216_c0), EC 5.4.2.11
   H+ + 1,3-Bisphospho-D-glycerate => DPG  (cytosol)
   Genes: CP118955_1_1034 or CP118955_1_50 or CP118956_1_111
   KEGG R01662; MetaNetX MNXR107112

9. 2,3-bisphospho-D-glycerate 2-phosphohydrolase (rxn01104_c0), EC 5.4.2.11
   H2O + DPG => Phosphate + 2 H+ + 3-Phosphoglycerate  (cytosol)
   Genes: CP118955_1_1034 or CP118955_1_50 or CP118956_1_111

10. 2-Phospho-D-glycerate 2,3-phosphomutase (rxn01106_c0), EC 5.4.2.11
   2-Phospho-D-glycerate <=> 3-Phosphoglycerate  (cytosol)
   Genes: CP118955_1_1034 or CP118955_1_50 or CP118956_1_111
   KEGG R01518; MetaNetX MNXR102547

11. Sedoheptulose-7-phosphate:D-glyceraldehyde-3-phosphate glycolaldehyde transferase (rxn01200_c0), EC 2.2.1.1
   Glyceraldehyde3-phosphate + Sedoheptulose7-phosphate <=> ribose-5-phosphate + D-Xylulose5-phosphate  (cytosol)
   Genes: CP118955_1_1341
   MetaNetX MNXR107105

12. D-ribose-5-phosphate aldose-ketose-isomerase (rxn00777_c0), EC 5.3.1.6
   ribose-5-phosphate <=> D-Ribulose5-phosphate  (cytosol)
   Genes: CP118955_1_52
   MetaNetX MNXR106809

13. D-ribose-5-phosphate aldose-ketose-isomerase (rxn15114_c0), EC 5.3.1.6
   alpha-D-Ribose 5-phosphate <=> D-Ribulose5-phosphate  (cytosol)
   Genes: CP118955_1_52

14. sedoheptulose-7-phosphate:D-glyceraldehyde-3-phosphate glycolaldehydetransferase (rxn04443_c0), EC 2.2.1.1
   ribose-5-phosphate + Aminofructose 6-phosphate <=> Sedoheptulose7-phosphate + Iminoerythrose 4-phosphate  (cytosol)
   Genes: CP118955_1_1341
   MetaNetX MNXR110376

15. sedoheptulose-7-phosphate:D-glyceraldehyde-3-phosphate glyceronetransferase (rxn01333_c0), EC 2.2.1.2
   Glyceraldehyde3-phosphate + Sedoheptulose7-phosphate <=> D-fructose-6-phosphate + D-Erythrose4-phosphate  (cytosol)
   Genes: CP118956_1_141
   KEGG R08575; MetaNetX MNXR112107

16. beta-D-Glucose 6-phosphate ketol-isomerase (rxn02380_c0), EC 5.3.1.9
   beta-D-Glucose 6-phosphate <=> D-fructose-6-phosphate  (cytosol)
   Genes: CP118955_1_217 or CP118955_1_891

17. beta-D-Fructose 6-phosphate:D-glyceraldehyde-3-phosphate glycolaldehyde transferase (rxn15271_c0), EC 2.2.1.1
   Glyceraldehyde3-phosphate + 6-O-phosphonato-beta-D-fructofuranose <=> D-Xylulose5-phosphate + D-Erythrose4-phosphate  (cytosol)
   Genes: CP118955_1_1341

18. D-xylulose-5-phosphate:thiamin diphosphate glycolaldehydetransferase (rxn04676_c0), EC 2.2.1.1
   TPP + D-Xylulose5-phosphate <=> Glyceraldehyde3-phosphate + 2-(1,2-Dihydroxyethyl)-TPP  (cytosol)
   Genes: CP118955_1_1341
   KEGG R06861; MetaNetX MNXR110598

19. Sedoheptulose-7-phosphate:D-glyceraldehyde-3-phosphate glycolaldehyde transferase (rxn15228_c0), EC 2.2.1.1
   Glyceraldehyde3-phosphate + Sedoheptulose7-phosphate <=> D-Xylulose5-phosphate + alpha-D-Ribose 5-phosphate  (cytosol)
   Genes: CP118955_1_1341

20. sedoheptulose-7-phosphate:D-glyceraldehyde-3-phosphate glycolaldehydetransferase (rxn15630_c0), EC 2.2.1.1
   Aminofructose 6-phosphate + alpha-D-Ribose 5-phosphate <=> Sedoheptulose7-phosphate + Iminoerythrose 4-phosphate  (cytosol)
   Genes: CP118955_1_1341

21. D-Sedoheptulose-7-phosphate:thiamin diphosphate glycolaldehydetransferase (rxn04678_c0), EC 2.2.1.1
   TPP + Sedoheptulose7-phosphate <=> ribose-5-phosphate + 2-(1,2-Dihydroxyethyl)-TPP  (cytosol)
   Genes: CP118955_1_1341
   MetaNetX MNXR110600

22. D-Sedoheptulose-7-phosphate:thiamin diphosphate glycolaldehydetransferase (rxn15640_c0), EC 2.2.1.1
   TPP + Sedoheptulose7-phosphate <=> 2-(1,2-Dihydroxyethyl)-TPP + alpha-D-Ribose 5-phosphate  (cytosol)
   Genes: CP118955_1_1341

23. ATP:acetate phosphotransferase (rxn00225_c0), EC 2.7.2.1
   ATP + Acetate <=> ADP + Acetylphosphate  (cytosol)
   Genes: CP118955_1_2131
   KEGG R00315; MetaNetX MNXR95269

24. alpha-D-Glucose 6-phosphate ketol-isomerase (rxn01977_c0), EC 5.3.1.9
   D-glucose-6-phosphate <=> beta-D-Glucose 6-phosphate  (cytosol)
   Genes: CP118955_1_217 or CP118955_1_891

25. 2-phospho-D-glycerate hydro-lyase (phosphoenolpyruvate-forming) (rxn00459_c0), EC 4.2.1.11
   2-Phospho-D-glycerate <=> H2O + Phosphoenolpyruvate  (cytosol)
   Genes: CP118955_1_679
   KEGG R00658; MetaNetX MNXR97932

26. ATP:pyruvate 2-O-phosphotransferase (rxn00148_c0), EC 2.7.1.40
   H+ + ADP + Phosphoenolpyruvate => Pyruvate + ATP  (cytosol)
   Genes: CP118955_1_1646
   KEGG R00200; MetaNetX MNXR103371

27. (S)-Lactate:NAD+ oxidoreductase (rxn00499_c0), EC 1.1.1.27
   NAD + L-Lactate <=> H+ + Pyruvate + NADH  (cytosol)
   Genes: CP118955_1_1279 or CP118955_1_2227
   KEGG R00703; MetaNetX MNXR101040

28. GTP:pyruvate 2-O-phosphotransferase (rxn00304_c0), EC 2.7.1.40
   H+ + Phosphoenolpyruvate + GDP => Pyruvate + GTP  (cytosol)
   Genes: CP118955_1_1646
   KEGG R00430; MetaNetX MNXR100460

29. CTP:pyruvate 2-O-phosphotransferase (rxn00411_c0), EC 2.7.1.40
   H+ + Phosphoenolpyruvate + CDP => Pyruvate + CTP  (cytosol)
   Genes: CP118955_1_1646
   KEGG R00572; MetaNetX MNXR103373

30. UTP:pyruvate 2-O-phosphotransferase (rxn00460_c0), EC 2.7.1.40
   H+ + UDP + Phosphoenolpyruvate => Pyruvate + UTP  (cytosol)
   Genes: CP118955_1_1646
   KEGG R00659; MetaNetX MNXR103372

31. ITP:pyruvate 2-O-phosphotransferase (rxn00517_c0), EC 2.7.1.40
   H+ + Phosphoenolpyruvate + IDP => Pyruvate + ITP  (cytosol)
   Genes: CP118955_1_1646
   KEGG R00724; MetaNetX MNXR103374

32. ITP:D-glucose 6-phosphotransferase (rxn00518_c0), EC 2.7.1.1, 2.7.1.2
   D-Glucose + ITP => H+ + D-glucose-6-phosphate + IDP  (cytosol)
   Genes: CP118955_1_915
   KEGG R00725; MetaNetX MNXR105324

33. ITP:D-fructose 6-phosphotransferase (rxn00635_c0), EC 2.7.1.1, 2.7.1.2
   ITP + D-Fructose => H+ + IDP + D-fructose-6-phosphate  (cytosol)
   Genes: CP118955_1_915
   KEGG R00876; MetaNetX MNXR106729

34. ITP:D-mannose 6-phosphotransferase (rxn00976_c0), EC 2.7.1.1, 2.7.1.2
   ITP + D-Mannose => H+ + IDP + D-mannose-6-phosphate  (cytosol)
   Genes: CP118955_1_915
   KEGG R01327; MetaNetX MNXR105328

35. ITP:D-glucosamine 6-phosphotransferase (rxn01442_c0), EC 2.7.1.1, 2.7.1.2
   ITP + GLUM => H+ + IDP + D-Glucosamine phosphate  (cytosol)
   Genes: CP118955_1_915
   KEGG R01964; MetaNetX MNXR105330

36. ITP:D-hexose 6-phosphotransferase (rxn02043_c0), EC 2.7.1.1, 2.7.1.2
   ITP + D-Hexose => IDP + D-Hexose 6-phosphate  (cytosol)
   Genes: CP118955_1_915
   KEGG R02849; MetaNetX MNXR107774

37. ITP:D-hexose 6-phosphotransferase (rxn02059_c0), EC 2.7.1.1, 2.7.1.2
   ITP + Sorbitol => H+ + IDP + Sorbitol 6-phosphate  (cytosol)
   Genes: CP118955_1_915
   KEGG R02867; MetaNetX MNXR107788

38. ITP:D-glucose 6-phosphotransferase (rxn15058_c0), EC 2.7.1.1, 2.7.1.2
   ITP + ALPHA-D-GLUCOSE => H+ + IDP + 6-O-phosphonato-alpha-D-glucopyranose  (cytosol)
   Genes: CP118955_1_915

39. alpha-D-Glucose 6-phosphate ketol-isomerase (rxn15364_c0), EC 5.3.1.9
   6-O-phosphonato-alpha-D-glucopyranose <=> 6-O-phosphonato-beta-D-fructofuranose  (cytosol)
   Genes: CP118955_1_217 or CP118955_1_891

40. ITP:D-glucose 6-phosphotransferase (rxn15059_c0), EC 2.7.1.1, 2.7.1.2
   beta-D-Glucose + ITP => H+ + IDP + beta-D-Glucose 6-phosphate  (cytosol)
   Genes: CP118955_1_915

41. ITP:D-fructose 6-phosphotransferase (rxn15084_c0), EC 2.7.1.1, 2.7.1.2
   ITP + D-Fructose => H+ + IDP + 6-O-phosphonato-beta-D-fructofuranose  (cytosol)
   Genes: CP118955_1_915

42. ITP:D-mannose 6-phosphotransferase (rxn15175_c0), EC 2.7.1.1, 2.7.1.2
   ITP + ALPHA-D-MANNOSE => H+ + IDP + D-mannose-6-phosphate  (cytosol)
   Genes: CP118955_1_915

43. ITP:D-mannose 6-phosphotransferase (rxn15176_c0), EC 2.7.1.1, 2.7.1.2
   ITP + beta-D-Mannose => H+ + IDP + D-mannose-6-phosphate  (cytosol)
   Genes: CP118955_1_915

44. ITP:D-glucosamine 6-phosphotransferase (rxn15287_c0), EC 2.7.1.1, 2.7.1.2
   ITP + beta-D-Glucosamine => H+ + IDP + D-Glucosamine phosphate  (cytosol)
   Genes: CP118955_1_915

45. dATP:pyruvate 2-O-phosphotransferase (rxn00840_c0), EC 2.7.1.40
   H+ + Phosphoenolpyruvate + dADP => Pyruvate + dATP  (cytosol)
   Genes: CP118955_1_1646
   KEGG R01138; MetaNetX MNXR97145

46. dATP:D-glucose 6-phosphotransferase (rxn00841_c0), EC 2.7.1.1, 2.7.1.2
   D-Glucose + dATP => H+ + D-glucose-6-phosphate + dADP  (cytosol)
   Genes: CP118955_1_915
   KEGG R01139; MetaNetX MNXR105325

47. dATP:D-fructose 6-phosphotransferase (rxn00842_c0), EC 2.7.1.1, 2.7.1.2
   D-Fructose + dATP => H+ + D-fructose-6-phosphate + dADP  (cytosol)
   Genes: CP118955_1_915
   KEGG R01140; MetaNetX MNXR106836

48. dATP:D-mannose 6-phosphotransferase (rxn00978_c0), EC 2.7.1.1, 2.7.1.2
   dATP + D-Mannose => H+ + D-mannose-6-phosphate + dADP  (cytosol)
   Genes: CP118955_1_915
   KEGG R01330; MetaNetX MNXR105329

49. dATP:D-glucosamine 6-phosphotransferase (rxn01443_c0), EC 2.7.1.1, 2.7.1.2
   dATP + GLUM => H+ + D-Glucosamine phosphate + dADP  (cytosol)
   Genes: CP118955_1_915
   KEGG R01965; MetaNetX MNXR105331

50. dATP:D-hexose 6-phosphotransferase (rxn02044_c0), EC 2.7.1.1, 2.7.1.2
   dATP + D-Hexose => dADP + D-Hexose 6-phosphate  (cytosol)
   Genes: CP118955_1_915
   KEGG R02850; MetaNetX MNXR107775

51. dATP:D-hexose 6-phosphotransferase (rxn02060_c0), EC 2.7.1.1, 2.7.1.2
   dATP + Sorbitol => H+ + dADP + Sorbitol 6-phosphate  (cytosol)
   Genes: CP118955_1_915
   KEGG R02868; MetaNetX MNXR107789

52. dATP:D-glucose 6-phosphotransferase (rxn15148_c0), EC 2.7.1.1, 2.7.1.2
   dATP + ALPHA-D-GLUCOSE => H+ + dADP + 6-O-phosphonato-alpha-D-glucopyranose  (cytosol)
   Genes: CP118955_1_915

53. dATP:D-glucose 6-phosphotransferase (rxn15149_c0), EC 2.7.1.1, 2.7.1.2
   beta-D-Glucose + dATP => H+ + dADP + beta-D-Glucose 6-phosphate  (cytosol)
   Genes: CP118955_1_915

54. dATP:D-fructose 6-phosphotransferase (rxn15150_c0), EC 2.7.1.1, 2.7.1.2
   D-Fructose + dATP => H+ + dADP + 6-O-phosphonato-beta-D-fructofuranose  (cytosol)
   Genes: CP118955_1_915

55. dATP:D-mannose 6-phosphotransferase (rxn15180_c0), EC 2.7.1.1, 2.7.1.2
   dATP + ALPHA-D-MANNOSE => H+ + D-mannose-6-phosphate + dADP  (cytosol)
   Genes: CP118955_1_915

56. dATP:D-mannose 6-phosphotransferase (rxn15181_c0), EC 2.7.1.1, 2.7.1.2
   dATP + beta-D-Mannose => H+ + D-mannose-6-phosphate + dADP  (cytosol)
   Genes: CP118955_1_915

57. dATP:D-glucosamine 6-phosphotransferase (rxn15288_c0), EC 2.7.1.1, 2.7.1.2
   dATP + beta-D-Glucosamine => H+ + D-Glucosamine phosphate + dADP  (cytosol)
   Genes: CP118955_1_915

58. dGTP:pyruvate 2-O-phosphotransferase (rxn01354_c0), EC 2.7.1.40
   H+ + Phosphoenolpyruvate + dGDP => Pyruvate + dGTP  (cytosol)
   Genes: CP118955_1_1646
   KEGG R01858; MetaNetX MNXR95613

59. NTP:pyruvate O2-phosphotransferase (rxn01667_c0), EC 2.7.1.40
   H+ + Phosphoenolpyruvate + NDP => Pyruvate + NTP  (cytosol)
   Genes: CP118955_1_1646
   KEGG R02320; MetaNetX MNXR107441

60. ATP:D-fructose 6-phosphotransferase (rxn00547_c0), EC 2.7.1.1, 2.7.1.2
   ATP + D-Fructose => H+ + ADP + D-fructose-6-phosphate  (cytosol)
   Genes: CP118955_1_915
   KEGG R00760; MetaNetX MNXR106668

61. ATP:D-mannose 6-phosphotransferase (rxn00975_c0), EC 2.7.1.1, 2.7.1.2
   ATP + D-Mannose => H+ + ADP + D-mannose-6-phosphate  (cytosol)
   Genes: CP118955_1_915
   KEGG R01326; MetaNetX MNXR95795

62. ATP:beta-D-glucose 6-phosphotransferase (rxn01169_c0), EC 2.7.1.1, 2.7.1.2
   beta-D-Glucose + ATP => H+ + ADP + beta-D-Glucose 6-phosphate  (cytosol)
   Genes: CP118955_1_915
   KEGG R01600; MetaNetX MNXR107081

63. ATP:D-glucosamine 6-phosphotransferase (rxn01439_c0), EC 2.7.1.1, 2.7.1.2
   ATP + GLUM => H+ + ADP + D-Glucosamine phosphate  (cytosol)
   Genes: CP118955_1_915
   KEGG R01961; MetaNetX MNXR100613

64. ATP:D-hexose 6-phosphotransferase (rxn02042_c0), EC 2.7.1.1, 2.7.1.2
   ATP + D-Hexose => ADP + D-Hexose 6-phosphate  (cytosol)
   Genes: CP118955_1_915
   KEGG R02848; MetaNetX MNXR107773

65. ATP:D-hexose 6-phosphotransferase (rxn02057_c0), EC 2.7.1.1, 2.7.1.2
   ATP + Sorbitol => H+ + ADP + Sorbitol 6-phosphate  (cytosol)
   Genes: CP118955_1_915
   KEGG R02865; MetaNetX MNXR107786

66. 3-Mercaptolactate:NAD+ oxidoreductase (rxn02228_c0), EC 1.1.1.27
   NAD + 3-Mercaptolactate <=> H+ + NADH + Mercaptopyruvate  (cytosol)
   Genes: CP118955_1_1279 or CP118955_1_2227
   KEGG R03104; MetaNetX MNXR107949

67. 3-Phospho-D-erythronate hydro-lyase (rxn02936_c0), EC 4.2.1.11
   3-Phospho-D-erythronate <=> H2O + Phosphoenol-4-deoxy-3-tetrulosonate  (cytosol)
   Genes: CP118955_1_679
   KEGG R04206; MetaNetX MNXR108733

68. ATP:D-fructose 6-phosphotransferase (rxn15081_c0), EC 2.7.1.1, 2.7.1.2
   ATP + D-Fructose => H+ + ADP + 6-O-phosphonato-beta-D-fructofuranose  (cytosol)
   Genes: CP118955_1_915

69. ATP:D-mannose 6-phosphotransferase (rxn15173_c0), EC 2.7.1.1, 2.7.1.2
   ATP + ALPHA-D-MANNOSE => H+ + ADP + D-mannose-6-phosphate  (cytosol)
   Genes: CP118955_1_915

70. ATP:D-mannose 6-phosphotransferase (rxn15174_c0), EC 2.7.1.1, 2.7.1.2
   ATP + beta-D-Mannose => H+ + ADP + D-mannose-6-phosphate  (cytosol)
   Genes: CP118955_1_915

71. ATP:alpha-D-glucose 6-phosphotransferase (rxn15249_c0), EC 2.7.1.1, 2.7.1.2
   ATP + ALPHA-D-GLUCOSE => H+ + ADP + 6-O-phosphonato-alpha-D-glucopyranose  (cytosol)
   Genes: CP118955_1_915

72. ATP:D-glucosamine 6-phosphotransferase (rxn15284_c0), EC 2.7.1.1, 2.7.1.2
   ATP + beta-D-Glucosamine => H+ + ADP + D-Glucosamine phosphate  (cytosol)
   Genes: CP118955_1_915

73. ATP:D-fructose 6-phosphotransferase (rxn15435_c0), EC 2.7.1.1, 2.7.1.2
   ATP + FRUCTOSE => H+ + ADP + 6-O-phosphonato-beta-D-fructofuranose  (cytosol)
   Genes: CP118955_1_915